One subsystem of TBepi3207_SEED_model (celawson87/reverseEcology), a genome-scale metabolic model of an organism or community that the file does not name: 10 reactions and 10 genes.
The model file names no subsystems; reactions are grouped by the subsystem or pathway that their identifiers have in BiGG, VMH, KEGG or MetaCyc, so a group may be only a fragment of its pathway.

1. beta-D-Glucose-6-phosphate:NADP+ 1-oxoreductase, EC 1.1.1.49
   NADP + beta-D-Glucose 6-phosphate <=> H+ + 6-phospho-D-glucono-1-5-lactone + NADPH  (cytosol_0)
   Genes: TBepi3207_CDS_252

2. 6-Phospho-D-glucono-1,5-lactone lactonohydrolase, EC 3.1.1.31
   H2O + 6-phospho-D-glucono-1-5-lactone => H+ + 6-Phospho-D-gluconate  (cytosol_0)
   Genes: TBepi3207_CDS_254

3. 6-Phospho-D-gluconate:NADP+ 2-oxidoreductase (decarboxylating), EC 1.1.1.44
   NADP + 6-Phospho-D-gluconate => CO2 + D-Ribulose5-phosphate + NADPH  (cytosol_0)
   Genes: TBepi3207_CDS_253

4. D-Ribulose-5-phosphate 3-epimerase, EC 5.1.3.1
   D-Ribulose5-phosphate <=> D-Xylulose5-phosphate  (cytosol_0)
   Genes: TBepi3207_CDS_132

5. Sedoheptulose-7-phosphate:D-glyceraldehyde-3-phosphate, EC 2.2.1.1
   Sedoheptulose7-phosphate + Glyceraldehyde3-phosphate <=> D-Xylulose5-phosphate + ribose-5-phosphate  (cytosol_0)
   Genes: TBepi3207_CDS_202

6. D-Ribose-5-phosphate ketol-isomerase, EC 5.3.1.6
   ribose-5-phosphate <=> D-Ribulose5-phosphate  (cytosol_0)
   Genes: TBepi3207_CDS_590

7. D-gluconate hydro-lyase, EC 4.2.1.39
   GLCN => 2-keto-3-deoxygluconate + H2O  (cytosol_0)
   Genes: TBepi3207_CDS_682

8. ATP:2-dehydro-3-deoxy-D-gluconate 6-phosphotransferase, EC 2.7.1.45
   2-keto-3-deoxygluconate + ATP <=> 2-Keto-3-deoxy-6-phosphogluconate + ADP  (cytosol_0)
   Genes: TBepi3207_CDS_684

9. 2-Deoxy-D-ribose-5-phosphate acetaldehyde-lyase, EC 4.1.2.4
   deoxyribose-5-phosphate <=> Glyceraldehyde3-phosphate + Acetaldehyde  (cytosol_0)
   Genes: TBepi3207_CDS_1025

10. Sedoheptulose-7-phosphate:D-glyceraldehyde-3-phosphate, EC 2.2.1.2
   Sedoheptulose7-phosphate + Glyceraldehyde3-phosphate <=> D-Erythrose4-phosphate + D-fructose-6-phosphate  (cytosol_0)
   Genes: TBepi3207_CDS_203

Genes: TBepi3207_CDS_202, TBepi3207_CDS_203, TBepi3207_CDS_132, TBepi3207_CDS_252, TBepi3207_CDS_684, TBepi3207_CDS_682, TBepi3207_CDS_590, TBepi3207_CDS_1025, TBepi3207_CDS_253, TBepi3207_CDS_254

Subsystem: Pentose phosphate pathway